modelKMX_COL (edkerk/pcSecYeastSpecies): Reactions with no subsystem (part 97 of 107)
Organism: an organism or community that the file does not name
17128 reactions and 738 genes.

reaction | equation | compartment | EC | gene rule | PMID
r_KLMA_80036_peptide_translation | 667 ATP + 1334 H2O + 667 GTP + 15 Val-tRNA(Val) + 11 Ile-tRNA(Ile) + 24 Leu-tRNA(Leu) + 18 Met-tRNA(Met) + Cys-tRNA(Cys) + His-tRNA(His) + 10 Tyr-tRNA(Tyr) + 46 Ala-tRNA(Ala) + 20 Asn-tRNA(Asn) + 10 Gln-tRNA(Gln) + 26 Gly-tRNA(Gly) + 32 Lys-tRNA(Lys) + 10 Phe-tRNA(Phe) + 17 Pro-tRNA(Pro) + 30 Ser-tRNA(Ser) + 8 Thr-tRNA(Thr) + 20 Asp-tRNA(Asp) + 5 s_0428 + 29 s_0748 → 1334 H+ + 667 ADP + 1334 phosphate + 667 GDP + 15 tRNA(Val), cytoplasmic + 11 tRNA(Ile), cytoplasmic + 24 tRNA(Leu), cytoplasmic + 18 tRNA(Met), cytoplasmic + tRNA(Cys), cytoplasmic + tRNA(His), cytoplasmic + 10 tRNA(Tyr), cytoplasmic + 46 tRNA(Ala), cytoplasmic + 20 tRNA(Asn), cytoplasmic + 10 tRNA(Gln), cytoplasmic + 26 tRNA(Gly), cytoplasmic + 32 tRNA(Lys), cytoplasmic + 10 tRNA(Phe), cytoplasmic + 17 tRNA(Pro), cytoplasmic + 30 tRNA(Ser), cytoplasmic + 8 tRNA(Thr), cytoplasmic + 20 tRNA(Asp), cytoplasmic + 5 s_1583 + 29 s_1591 + KLMA 80036 peptide | cytoplasm | - | - | -
r_KLMA_80067_peptide_translation | 187 ATP + 374 H2O + 187 GTP + 11 Val-tRNA(Val) + 6 Ile-tRNA(Ile) + 8 Leu-tRNA(Leu) + Trp-tRNA(Trp) + 3 Met-tRNA(Met) + 2 Cys-tRNA(Cys) + His-tRNA(His) + 5 Tyr-tRNA(Tyr) + 13 Ala-tRNA(Ala) + 3 Asn-tRNA(Asn) + 2 Gln-tRNA(Gln) + 6 Gly-tRNA(Gly) + 5 Lys-tRNA(Lys) + 3 Phe-tRNA(Phe) + 5 Pro-tRNA(Pro) + 7 Ser-tRNA(Ser) + 2 Thr-tRNA(Thr) + 4 Asp-tRNA(Asp) + 3 s_0428 + 3 s_0748 → 374 H+ + 187 ADP + 374 phosphate + 187 GDP + 11 tRNA(Val), cytoplasmic + 6 tRNA(Ile), cytoplasmic + 8 tRNA(Leu), cytoplasmic + tRNA(Trp), cytoplasmic + 3 tRNA(Met), cytoplasmic + 2 tRNA(Cys), cytoplasmic + tRNA(His), cytoplasmic + 5 tRNA(Tyr), cytoplasmic + 13 tRNA(Ala), cytoplasmic + 3 tRNA(Asn), cytoplasmic + 2 tRNA(Gln), cytoplasmic + 6 tRNA(Gly), cytoplasmic + 5 tRNA(Lys), cytoplasmic + 3 tRNA(Phe), cytoplasmic + 5 tRNA(Pro), cytoplasmic + 7 tRNA(Ser), cytoplasmic + 2 tRNA(Thr), cytoplasmic + 4 tRNA(Asp), cytoplasmic + 3 s_1583 + 3 s_1591 + KLMA 80067 peptide | cytoplasm | - | - | -
r_KLMA_80155_peptide_translation | 1837 ATP + 3674 H2O + 1837 GTP + 64 Val-tRNA(Val) + 48 Ile-tRNA(Ile) + 94 Leu-tRNA(Leu) + 4 Trp-tRNA(Trp) + 29 Met-tRNA(Met) + 10 Cys-tRNA(Cys) + 22 His-tRNA(His) + 32 Tyr-tRNA(Tyr) + 73 Ala-tRNA(Ala) + 44 Asn-tRNA(Asn) + 62 Gln-tRNA(Gln) + 49 Gly-tRNA(Gly) + 38 Lys-tRNA(Lys) + 36 Phe-tRNA(Phe) + 75 Pro-tRNA(Pro) + 55 Ser-tRNA(Ser) + 52 Thr-tRNA(Thr) + 44 Asp-tRNA(Asp) + 41 s_0428 + 46 s_0748 → 3674 H+ + 1837 ADP + 3674 phosphate + 1837 GDP + 64 tRNA(Val), cytoplasmic + 48 tRNA(Ile), cytoplasmic + 94 tRNA(Leu), cytoplasmic + 4 tRNA(Trp), cytoplasmic + 29 tRNA(Met), cytoplasmic + 10 tRNA(Cys), cytoplasmic + 22 tRNA(His), cytoplasmic + 32 tRNA(Tyr), cytoplasmic + 73 tRNA(Ala), cytoplasmic + 44 tRNA(Asn), cytoplasmic + 62 tRNA(Gln), cytoplasmic + 49 tRNA(Gly), cytoplasmic + 38 tRNA(Lys), cytoplasmic + 36 tRNA(Phe), cytoplasmic + 75 tRNA(Pro), cytoplasmic + 55 tRNA(Ser), cytoplasmic + 52 tRNA(Thr), cytoplasmic + 44 tRNA(Asp), cytoplasmic + 41 s_1583 + 46 s_1591 + KLMA 80155 peptide | cytoplasm | - | - | -
r_KLMA_80173_peptide_translation | 823 ATP + 1646 H2O + 823 GTP + 25 Val-tRNA(Val) + 23 Ile-tRNA(Ile) + 26 Leu-tRNA(Leu) + 6 Met-tRNA(Met) + 10 Cys-tRNA(Cys) + 8 His-tRNA(His) + 12 Tyr-tRNA(Tyr) + 24 Ala-tRNA(Ala) + 15 Asn-tRNA(Asn) + 20 Gln-tRNA(Gln) + 53 Gly-tRNA(Gly) + 37 Lys-tRNA(Lys) + 16 Phe-tRNA(Phe) + 24 Pro-tRNA(Pro) + 25 Ser-tRNA(Ser) + 11 Thr-tRNA(Thr) + 24 Asp-tRNA(Asp) + 17 s_0428 + 35 s_0748 → 1646 H+ + 823 ADP + 1646 phosphate + 823 GDP + 25 tRNA(Val), cytoplasmic + 23 tRNA(Ile), cytoplasmic + 26 tRNA(Leu), cytoplasmic + 6 tRNA(Met), cytoplasmic + 10 tRNA(Cys), cytoplasmic + 8 tRNA(His), cytoplasmic + 12 tRNA(Tyr), cytoplasmic + 24 tRNA(Ala), cytoplasmic + 15 tRNA(Asn), cytoplasmic + 20 tRNA(Gln), cytoplasmic + 53 tRNA(Gly), cytoplasmic + 37 tRNA(Lys), cytoplasmic + 16 tRNA(Phe), cytoplasmic + 24 tRNA(Pro), cytoplasmic + 25 tRNA(Ser), cytoplasmic + 11 tRNA(Thr), cytoplasmic + 24 tRNA(Asp), cytoplasmic + 17 s_1583 + 35 s_1591 + KLMA 80173 peptide | cytoplasm | - | - | -
r_KLMA_80181_peptide_translation | 869 ATP + 1738 H2O + 869 GTP + 20 Val-tRNA(Val) + 14 Ile-tRNA(Ile) + 27 Leu-tRNA(Leu) + 6 Trp-tRNA(Trp) + 5 Met-tRNA(Met) + Cys-tRNA(Cys) + 9 His-tRNA(His) + 9 Tyr-tRNA(Tyr) + 63 Ala-tRNA(Ala) + 16 Asn-tRNA(Asn) + 10 Gln-tRNA(Gln) + 14 Gly-tRNA(Gly) + 58 Lys-tRNA(Lys) + 20 Phe-tRNA(Phe) + 16 Pro-tRNA(Pro) + 25 Ser-tRNA(Ser) + 14 Thr-tRNA(Thr) + 36 Asp-tRNA(Asp) + 24 s_0428 + 47 s_0748 → 1738 H+ + 869 ADP + 1738 phosphate + 869 GDP + 20 tRNA(Val), cytoplasmic + 14 tRNA(Ile), cytoplasmic + 27 tRNA(Leu), cytoplasmic + 6 tRNA(Trp), cytoplasmic + 5 tRNA(Met), cytoplasmic + tRNA(Cys), cytoplasmic + 9 tRNA(His), cytoplasmic + 9 tRNA(Tyr), cytoplasmic + 63 tRNA(Ala), cytoplasmic + 16 tRNA(Asn), cytoplasmic + 10 tRNA(Gln), cytoplasmic + 14 tRNA(Gly), cytoplasmic + 58 tRNA(Lys), cytoplasmic + 20 tRNA(Phe), cytoplasmic + 16 tRNA(Pro), cytoplasmic + 25 tRNA(Ser), cytoplasmic + 14 tRNA(Thr), cytoplasmic + 36 tRNA(Asp), cytoplasmic + 24 s_1583 + 47 s_1591 + KLMA 80181 peptide | cytoplasm | - | - | -
r_KLMA_80182_peptide_translation | 613 ATP + 1226 H2O + 613 GTP + 24 Val-tRNA(Val) + 23 Ile-tRNA(Ile) + 36 Leu-tRNA(Leu) + 4 Trp-tRNA(Trp) + 8 Met-tRNA(Met) + 3 Cys-tRNA(Cys) + 4 His-tRNA(His) + 17 Tyr-tRNA(Tyr) + 16 Ala-tRNA(Ala) + 16 Asn-tRNA(Asn) + 9 Gln-tRNA(Gln) + 25 Gly-tRNA(Gly) + 18 Lys-tRNA(Lys) + 28 Phe-tRNA(Phe) + 9 Pro-tRNA(Pro) + 20 Ser-tRNA(Ser) + 21 Thr-tRNA(Thr) + 8 Asp-tRNA(Asp) + 10 s_0428 + 7 s_0748 → 1226 H+ + 613 ADP + 1226 phosphate + 613 GDP + 24 tRNA(Val), cytoplasmic + 23 tRNA(Ile), cytoplasmic + 36 tRNA(Leu), cytoplasmic + 4 tRNA(Trp), cytoplasmic + 8 tRNA(Met), cytoplasmic + 3 tRNA(Cys), cytoplasmic + 4 tRNA(His), cytoplasmic + 17 tRNA(Tyr), cytoplasmic + 16 tRNA(Ala), cytoplasmic + 16 tRNA(Asn), cytoplasmic + 9 tRNA(Gln), cytoplasmic + 25 tRNA(Gly), cytoplasmic + 18 tRNA(Lys), cytoplasmic + 28 tRNA(Phe), cytoplasmic + 9 tRNA(Pro), cytoplasmic + 20 tRNA(Ser), cytoplasmic + 21 tRNA(Thr), cytoplasmic + 8 tRNA(Asp), cytoplasmic + 10 s_1583 + 7 s_1591 + KLMA 80182 peptide | cytoplasm | - | - | -
r_KLMA_80362_peptide_translation | 507 ATP + 1014 H2O + 507 GTP + 10 Val-tRNA(Val) + 17 Ile-tRNA(Ile) + 20 Leu-tRNA(Leu) + 3 Trp-tRNA(Trp) + 10 Met-tRNA(Met) + 2 Cys-tRNA(Cys) + 4 His-tRNA(His) + 9 Tyr-tRNA(Tyr) + 18 Ala-tRNA(Ala) + 17 Asn-tRNA(Asn) + 8 Gln-tRNA(Gln) + 8 Gly-tRNA(Gly) + 21 Lys-tRNA(Lys) + 10 Phe-tRNA(Phe) + 16 Pro-tRNA(Pro) + 18 Ser-tRNA(Ser) + 16 Thr-tRNA(Thr) + 13 Asp-tRNA(Asp) + 10 s_0428 + 23 s_0748 → 1014 H+ + 507 ADP + 1014 phosphate + 507 GDP + 10 tRNA(Val), cytoplasmic + 17 tRNA(Ile), cytoplasmic + 20 tRNA(Leu), cytoplasmic + 3 tRNA(Trp), cytoplasmic + 10 tRNA(Met), cytoplasmic + 2 tRNA(Cys), cytoplasmic + 4 tRNA(His), cytoplasmic + 9 tRNA(Tyr), cytoplasmic + 18 tRNA(Ala), cytoplasmic + 17 tRNA(Asn), cytoplasmic + 8 tRNA(Gln), cytoplasmic + 8 tRNA(Gly), cytoplasmic + 21 tRNA(Lys), cytoplasmic + 10 tRNA(Phe), cytoplasmic + 16 tRNA(Pro), cytoplasmic + 18 tRNA(Ser), cytoplasmic + 16 tRNA(Thr), cytoplasmic + 13 tRNA(Asp), cytoplasmic + 10 s_1583 + 23 s_1591 + KLMA 80362 peptide | cytoplasm | - | - | -
KLMA_10063 signal peptide recognition | KLMA 10063 peptide → KLMA 10063 translocate 1 | cytoplasm | - | - | -
KLMA_10063 signal peptide recognition | KLMA 10063 translocate 1 → KLMA 10063 translocate 2 | cytoplasm | - | - | -
Biding of KLMA_10063-SRPC-SRC to the translocator SEC61C SRCPC and SRC dissociation | 2 H2O + 2 GTP + KLMA 10063 translocate 2 → H+ + 2 phosphate + 2 GDP + KLMA 10063 translocate 3 | cytoplasm | - | - | -
Biding of KLMA_10063-SRPC-SRC to the translocator SEC61C alternative SRCPC and SRC dissociation | 2 H2O + 2 GTP + KLMA 10063 translocate 2 → H+ + 2 phosphate + 2 GDP + KLMA 10063 translocate 3 | cytoplasm | - | - | -
KLMA_10083 folding into c | KLMA 10083 peptide → KLMA 10083 folding | cytoplasm | - | - | -
KLMA_10083 Misfolding | KLMA 10083 folding → KLMA 10083 misfolding | cytoplasm | - | - | -
KLMA_10083 Misfolding | KLMA 10083 misfolding → KLMA 10083 subunit | cytoplasm | - | - | -
r_KLMA_10083_subunit_degradation | 123 ATP + 123 H2O + KLMA 10083 subunit → 123 H+ + 123 ADP + 123 phosphate + 7 L-glycine + 11 L-serine + L-glutamate + 3 L-glutamine + 8 L-alanine + 3 L-asparagine + 12 L-arginine + 8 L-threonine + 4 L-cysteine + 2 L-tryptophan + 4 L-methionine + 4 L-leucine + 2 L-valine + L-isoleucine + 11 L-lysine + 2 L-proline + 4 L-histidine + 5 L-phenylalanine + 4 L-tyrosine | cytoplasm | - | - | -
KLMA_10199 folding into c | KLMA 10199 peptide → KLMA 10199 folding | cytoplasm | - | - | -
KLMA_10199 Misfolding | KLMA 10199 folding → KLMA 10199 misfolding | cytoplasm | - | - | -
KLMA_10199 Misfolding | KLMA 10199 misfolding → KLMA 10199 subunit | cytoplasm | - | - | -
r_KLMA_10199_subunit_degradation | 425 ATP + 425 H2O + KLMA 10199 subunit → 425 H+ + 425 ADP + 425 phosphate + 64 L-glycine + 21 L-serine + 21 L-glutamate + 7 L-glutamine + 11 L-aspartate + 29 L-alanine + 5 L-asparagine + 33 L-arginine + 6 L-threonine + 2 L-cysteine + L-tryptophan + 8 L-methionine + 17 L-leucine + 26 L-valine + 19 L-isoleucine + 18 L-lysine + 15 L-proline + 7 L-histidine + 11 L-phenylalanine + 7 L-tyrosine | cytoplasm | - | - | -
KLMA_10275 folding into c | KLMA 10275 peptide → KLMA 10275 folding | cytoplasm | - | - | -
KLMA_10275 Misfolding | KLMA 10275 folding → KLMA 10275 misfolding | cytoplasm | - | - | -
KLMA_10275 Misfolding | KLMA 10275 misfolding → KLMA 10275 subunit | cytoplasm | - | - | -
r_KLMA_10275_subunit_degradation | 685 ATP + 685 H2O + KLMA 10275 subunit → 685 H+ + 685 ADP + 685 phosphate + 29 L-glycine + 38 L-serine + 41 L-glutamate + 18 L-glutamine + 33 L-aspartate + 24 L-alanine + 33 L-asparagine + 22 L-arginine + 29 L-threonine + 8 L-cysteine + 7 L-tryptophan + 17 L-methionine + 43 L-leucine + 23 L-valine + 31 L-isoleucine + 44 L-lysine + 30 L-proline + 15 L-histidine + 26 L-phenylalanine + 17 L-tyrosine | cytoplasm | - | - | -
KLMA_10286 folding into c | KLMA 10286 peptide → KLMA 10286 folding | cytoplasm | - | - | -
KLMA_10286 Misfolding | KLMA 10286 folding → KLMA 10286 misfolding | cytoplasm | - | - | -
KLMA_10286 Misfolding | KLMA 10286 misfolding → KLMA 10286 subunit | cytoplasm | - | - | -
r_KLMA_10286_subunit_degradation | 556 ATP + 556 H2O + KLMA 10286 subunit → 556 H+ + 556 ADP + 556 phosphate + 24 L-glycine + 35 L-serine + 30 L-glutamate + 20 L-glutamine + 34 L-aspartate + 30 L-alanine + 15 L-asparagine + 30 L-arginine + 19 L-threonine + 11 L-methionine + 49 L-leucine + 31 L-valine + 29 L-isoleucine + 24 L-lysine + 19 L-proline + 4 L-histidine + 13 L-phenylalanine + 12 L-tyrosine | cytoplasm | - | - | -
KLMA_10376 folding into c | KLMA 10376 peptide → KLMA 10376 folding | cytoplasm | - | - | -
KLMA_10376 Misfolding | KLMA 10376 folding → KLMA 10376 misfolding | cytoplasm | - | - | -
KLMA_10376 Misfolding | KLMA 10376 misfolding → KLMA 10376 subunit | cytoplasm | - | - | -
r_KLMA_10376_subunit_degradation | 239 ATP + 239 H2O + KLMA 10376 subunit → 239 H+ + 239 ADP + 239 phosphate + 10 L-glycine + 17 L-serine + 11 L-glutamate + 13 L-glutamine + 3 L-aspartate + 23 L-alanine + 7 L-asparagine + 19 L-arginine + 11 L-threonine + 2 L-tryptophan + 2 L-methionine + 11 L-leucine + 12 L-valine + 7 L-isoleucine + 17 L-lysine + 5 L-proline + 4 L-histidine + 6 L-phenylalanine + 5 L-tyrosine | cytoplasm | - | - | -
KLMA_10503 folding into c | KLMA 10503 peptide → KLMA 10503 folding | cytoplasm | - | - | -
KLMA_10503 Misfolding | KLMA 10503 folding → KLMA 10503 misfolding | cytoplasm | - | - | -
KLMA_10503 Misfolding | KLMA 10503 misfolding → KLMA 10503 subunit | cytoplasm | - | - | -
r_KLMA_10503_subunit_degradation | 920 ATP + 920 H2O + KLMA 10503 subunit → 920 H+ + 920 ADP + 920 phosphate + 26 L-glycine + 79 L-serine + 52 L-glutamate + 21 L-glutamine + 49 L-aspartate + 32 L-alanine + 46 L-asparagine + 31 L-arginine + 42 L-threonine + 10 L-cysteine + 4 L-tryptophan + 11 L-methionine + 73 L-leucine + 40 L-valine + 43 L-isoleucine + 63 L-lysine + 34 L-proline + 18 L-histidine + 23 L-phenylalanine + 12 L-tyrosine | cytoplasm | - | - | -
KLMA_10507 folding into c | KLMA 10507 peptide → KLMA 10507 folding | cytoplasm | - | - | -
KLMA_10507 Misfolding | KLMA 10507 folding → KLMA 10507 misfolding | cytoplasm | - | - | -
KLMA_10507 Misfolding | KLMA 10507 misfolding → KLMA 10507 subunit | cytoplasm | - | - | -
r_KLMA_10507_subunit_degradation | 302 ATP + 302 H2O + KLMA 10507 subunit → 302 H+ + 302 ADP + 302 phosphate + 20 L-glycine + 17 L-serine + 13 L-glutamate + 10 L-glutamine + 16 L-aspartate + 20 L-alanine + 10 L-asparagine + 12 L-arginine + 11 L-threonine + 2 L-cysteine + 3 L-methionine + 29 L-leucine + 15 L-valine + 9 L-isoleucine + 15 L-lysine + 6 L-proline + 5 L-histidine + 5 L-phenylalanine + 16 L-tyrosine | cytoplasm | - | - | -
KLMA_10526 folding into c | KLMA 10526 peptide → KLMA 10526 folding | cytoplasm | - | - | -
KLMA_10526 Misfolding | KLMA 10526 folding → KLMA 10526 misfolding | cytoplasm | - | - | -
KLMA_10526 Misfolding | KLMA 10526 misfolding → KLMA 10526 subunit | cytoplasm | - | - | -
r_KLMA_10526_subunit_degradation | 517 ATP + 517 H2O + KLMA 10526 subunit → 517 H+ + 517 ADP + 517 phosphate + 20 L-glycine + 35 L-serine + 22 L-glutamate + 20 L-glutamine + 28 L-aspartate + 18 L-alanine + 15 L-asparagine + 18 L-arginine + 26 L-threonine + 6 L-cysteine + 3 L-tryptophan + 9 L-methionine + 38 L-leucine + 30 L-valine + 33 L-isoleucine + 40 L-lysine + 9 L-proline + 5 L-histidine + 14 L-phenylalanine + 10 L-tyrosine | cytoplasm | - | - | -
KLMA_10531 folding into c | KLMA 10531 peptide → KLMA 10531 folding | cytoplasm | - | - | -
KLMA_10531 Misfolding | KLMA 10531 folding → KLMA 10531 misfolding | cytoplasm | - | - | -
KLMA_10531 Misfolding | KLMA 10531 misfolding → KLMA 10531 subunit | cytoplasm | - | - | -
r_KLMA_10531_subunit_degradation | 629 ATP + 629 H2O + KLMA 10531 subunit → 629 H+ + 629 ADP + 629 phosphate + 21 L-glycine + 38 L-serine + 41 L-glutamate + 25 L-glutamine + 30 L-aspartate + 26 L-alanine + 21 L-asparagine + 19 L-arginine + 33 L-threonine + 3 L-cysteine + 3 L-tryptophan + 9 L-methionine + 47 L-leucine + 32 L-valine + 23 L-isoleucine + 47 L-lysine + 19 L-proline + 8 L-histidine + 26 L-phenylalanine + 14 L-tyrosine | cytoplasm | - | - | -
KLMA_10595_Post_translation_PSTA_sec_RAC_complex | KLMA 10595 peptide → KLMA 10595 translocate 1 | cytoplasm | - | - | -
KLMA_10595_Post_translation_PSTA_sec_Ssa1_Ydj1_Snl1_complex | ATP + H2O + KLMA 10595 translocate 1 → H+ + ADP + phosphate + KLMA 10595 translocate 2 | cytoplasm | - | - | -
KLMA_10595_Post_translation_PSTA_sec_SEC61SEC63C_complex | KLMA 10595 translocate 2 → KLMA 10595 translocate 3 | cytoplasm | - | - | -
KLMA_10631 folding into c | KLMA 10631 peptide → KLMA 10631 folding | cytoplasm | - | - | -
KLMA_10631 Misfolding | KLMA 10631 folding → KLMA 10631 misfolding | cytoplasm | - | - | -
KLMA_10631 Misfolding | KLMA 10631 misfolding → KLMA 10631 subunit | cytoplasm | - | - | -
r_KLMA_10631_subunit_degradation | 383 ATP + 383 H2O + KLMA 10631 subunit → 383 H+ + 383 ADP + 383 phosphate + 18 L-glycine + 24 L-serine + 42 L-glutamate + 16 L-glutamine + 17 L-aspartate + 15 L-alanine + 8 L-asparagine + 5 L-arginine + 15 L-threonine + 5 L-cysteine + 5 L-tryptophan + 6 L-methionine + 24 L-leucine + 9 L-valine + 15 L-isoleucine + 36 L-lysine + 14 L-proline + 3 L-histidine + 14 L-phenylalanine + 5 L-tyrosine | cytoplasm | - | - | -
KLMA_10694 folding into c | KLMA 10694 peptide → KLMA 10694 folding | cytoplasm | - | - | -
KLMA_10694 Misfolding | KLMA 10694 folding → KLMA 10694 misfolding | cytoplasm | - | - | -
KLMA_10694 Misfolding | KLMA 10694 misfolding → KLMA 10694 subunit | cytoplasm | - | - | -
r_KLMA_10694_subunit_degradation | 340 ATP + 340 H2O + KLMA 10694 subunit → 340 H+ + 340 ADP + 340 phosphate + 18 L-glycine + 14 L-serine + 18 L-glutamate + 15 L-glutamine + 21 L-aspartate + 14 L-alanine + 4 L-asparagine + 13 L-arginine + 11 L-threonine + 7 L-cysteine + 3 L-tryptophan + 6 L-methionine + 24 L-leucine + 14 L-valine + 17 L-isoleucine + 18 L-lysine + 11 L-proline + 9 L-histidine + 12 L-phenylalanine + 14 L-tyrosine | cytoplasm | - | - | -
KLMA_10700 folding into c | KLMA 10700 peptide → KLMA 10700 folding | cytoplasm | - | - | -
KLMA_10700 Misfolding | KLMA 10700 folding → KLMA 10700 misfolding | cytoplasm | - | - | -
KLMA_10700 Misfolding | KLMA 10700 misfolding → KLMA 10700 subunit | cytoplasm | - | - | -
r_KLMA_10700_subunit_degradation | 185 ATP + 185 H2O + KLMA 10700 subunit → 185 H+ + 185 ADP + 185 phosphate + 12 L-glycine + 10 L-serine + 5 L-glutamate + 7 L-glutamine + 5 L-aspartate + 12 L-alanine + 3 L-asparagine + 10 L-arginine + 7 L-threonine + 2 L-methionine + 11 L-leucine + 14 L-valine + 8 L-isoleucine + 17 L-lysine + 6 L-proline + 3 L-histidine + 6 L-phenylalanine + 6 L-tyrosine | cytoplasm | - | - | -
KLMA_10701 folding into c | KLMA 10701 peptide → KLMA 10701 folding | cytoplasm | - | - | -
KLMA_10701 Misfolding | KLMA 10701 folding → KLMA 10701 misfolding | cytoplasm | - | - | -
KLMA_10701 Misfolding | KLMA 10701 misfolding → KLMA 10701 subunit | cytoplasm | - | - | -
r_KLMA_10701_subunit_degradation | 258 ATP + 258 H2O + KLMA 10701 subunit → 258 H+ + 258 ADP + 258 phosphate + 8 L-glycine + 8 L-serine + 14 L-glutamate + 8 L-glutamine + 7 L-aspartate + 29 L-alanine + 7 L-asparagine + 25 L-arginine + 7 L-threonine + L-tryptophan + 3 L-methionine + 12 L-leucine + 14 L-valine + 11 L-isoleucine + 22 L-lysine + 9 L-proline + 5 L-histidine + 5 L-phenylalanine + 5 L-tyrosine | cytoplasm | - | - | -
KLMA_10702 folding into c | KLMA 10702 peptide → KLMA 10702 folding | cytoplasm | - | - | -
KLMA_10702 Misfolding | KLMA 10702 folding → KLMA 10702 misfolding | cytoplasm | - | - | -
KLMA_10702 Misfolding | KLMA 10702 misfolding → KLMA 10702 subunit | cytoplasm | - | - | -
r_KLMA_10702_subunit_degradation | 139 ATP + 139 H2O + KLMA 10702 subunit → 139 H+ + 139 ADP + 139 phosphate + 9 L-glycine + 5 L-serine + 15 L-glutamate + L-glutamine + 8 L-aspartate + 27 L-alanine + L-asparagine + 3 L-threonine + L-tryptophan + 3 L-methionine + 10 L-leucine + 5 L-valine + 5 L-isoleucine + 8 L-lysine + 2 L-proline + 4 L-phenylalanine + L-tyrosine | cytoplasm | - | - | -
KLMA_10719 folding into c | KLMA 10719 peptide → KLMA 10719 folding | cytoplasm | - | - | -
KLMA_10719 Misfolding | KLMA 10719 folding → KLMA 10719 misfolding | cytoplasm | - | - | -
KLMA_10719 Misfolding | KLMA 10719 misfolding → KLMA 10719 subunit | cytoplasm | - | - | -
r_KLMA_10719_subunit_degradation | 1487 ATP + 1487 H2O + KLMA 10719 subunit → 1487 H+ + 1487 ADP + 1487 phosphate + 21 L-glycine + 123 L-serine + 74 L-glutamate + 35 L-glutamine + 71 L-aspartate + 49 L-alanine + 65 L-asparagine + 33 L-arginine + 59 L-threonine + 17 L-cysteine + 12 L-tryptophan + 20 L-methionine + 168 L-leucine + 76 L-valine + 93 L-isoleucine + 90 L-lysine + 24 L-proline + 19 L-histidine + 63 L-phenylalanine + 33 L-tyrosine | cytoplasm | - | - | -
KLMA_10769 folding into c | KLMA 10769 peptide → KLMA 10769 folding | cytoplasm | - | - | -
KLMA_10769 Misfolding | KLMA 10769 folding → KLMA 10769 misfolding | cytoplasm | - | - | -
KLMA_10769 Misfolding | KLMA 10769 misfolding → KLMA 10769 subunit | cytoplasm | - | - | -
r_KLMA_10769_subunit_degradation | 208 ATP + 208 H2O + KLMA 10769 subunit → 208 H+ + 208 ADP + 208 phosphate + 12 L-glycine + 9 L-serine + 8 L-glutamate + 8 L-glutamine + 3 L-aspartate + 10 L-alanine + 7 L-asparagine + 12 L-arginine + 8 L-threonine + L-cysteine + 5 L-methionine + 8 L-leucine + 17 L-valine + 8 L-isoleucine + 19 L-lysine + 7 L-proline + 6 L-histidine + 5 L-phenylalanine + 8 L-tyrosine | cytoplasm | - | - | -
KLMA_10786 folding into c | KLMA 10786 peptide → KLMA 10786 folding | cytoplasm | - | - | -
KLMA_10786 Misfolding | KLMA 10786 folding → KLMA 10786 misfolding | cytoplasm | - | - | -
KLMA_10786 Misfolding | KLMA 10786 misfolding → KLMA 10786 subunit | cytoplasm | - | - | -
r_KLMA_10786_subunit_degradation | 306 ATP + 306 H2O + KLMA 10786 subunit → 306 H+ + 306 ADP + 306 phosphate + 18 L-glycine + 5 L-serine + 17 L-glutamate + 13 L-glutamine + 11 L-aspartate + 21 L-alanine + 8 L-asparagine + 26 L-arginine + 10 L-threonine + 2 L-cysteine + 4 L-methionine + 17 L-leucine + 20 L-valine + 12 L-isoleucine + 30 L-lysine + 9 L-proline + L-histidine + 6 L-phenylalanine + 7 L-tyrosine | cytoplasm | - | - | -
KLMA_20031 folding into c | KLMA 20031 peptide → KLMA 20031 folding | cytoplasm | - | - | -
KLMA_20031 Misfolding | KLMA 20031 folding → KLMA 20031 misfolding | cytoplasm | - | - | -
KLMA_20031 Misfolding | KLMA 20031 misfolding → KLMA 20031 subunit | cytoplasm | - | - | -
r_KLMA_20031_subunit_degradation | 544 ATP + 544 H2O + KLMA 20031 subunit → 544 H+ + 544 ADP + 544 phosphate + 21 L-glycine + 31 L-serine + 30 L-glutamate + 25 L-glutamine + 28 L-aspartate + 26 L-alanine + 26 L-asparagine + 15 L-arginine + 29 L-threonine + 2 L-cysteine + 18 L-methionine + 46 L-leucine + 16 L-valine + 25 L-isoleucine + 25 L-lysine + 23 L-proline + 8 L-histidine + 19 L-phenylalanine + 7 L-tyrosine | cytoplasm | - | - | -
KLMA_20053 folding into c | KLMA 20053 peptide → KLMA 20053 folding | cytoplasm | - | - | -
KLMA_20053 Misfolding | KLMA 20053 folding → KLMA 20053 misfolding | cytoplasm | - | - | -
KLMA_20053 Misfolding | KLMA 20053 misfolding → KLMA 20053 subunit | cytoplasm | - | - | -
r_KLMA_20053_subunit_degradation | 153 ATP + 153 H2O + KLMA 20053 subunit → 153 H+ + 153 ADP + 153 phosphate + 9 L-glycine + 8 L-serine + 6 L-glutamate + 5 L-glutamine + 3 L-aspartate + 12 L-alanine + 5 L-asparagine + 4 L-arginine + 6 L-threonine + 3 L-methionine + 14 L-leucine + 12 L-valine + 7 L-isoleucine + 12 L-lysine + 2 L-proline + 4 L-phenylalanine + 7 L-tyrosine | cytoplasm | - | - | -
KLMA_20054 folding into c | KLMA 20054 peptide → KLMA 20054 folding | cytoplasm | - | - | -
KLMA_20054 Misfolding | KLMA 20054 folding → KLMA 20054 misfolding | cytoplasm | - | - | -
KLMA_20054 Misfolding | KLMA 20054 misfolding → KLMA 20054 subunit | cytoplasm | - | - | -
r_KLMA_20054_subunit_degradation | 201 ATP + 201 H2O + KLMA 20054 subunit → 201 H+ + 201 ADP + 201 phosphate + 8 L-glycine + 13 L-serine + 10 L-glutamate + 9 L-glutamine + 3 L-aspartate + 22 L-alanine + L-asparagine + 17 L-arginine + 5 L-threonine + L-tryptophan + 2 L-methionine + 7 L-leucine + 9 L-valine + 7 L-isoleucine + 28 L-lysine + 3 L-proline + 3 L-histidine + 6 L-phenylalanine + 2 L-tyrosine | cytoplasm | - | - | -
KLMA_20084 folding into c | KLMA 20084 peptide → KLMA 20084 folding | cytoplasm | - | - | -
KLMA_20084 Misfolding | KLMA 20084 folding → KLMA 20084 misfolding | cytoplasm | - | - | -
KLMA_20084 Misfolding | KLMA 20084 misfolding → KLMA 20084 subunit | cytoplasm | - | - | -
r_KLMA_20084_subunit_degradation | 1306 ATP + 1306 H2O + KLMA 20084 subunit → 1306 H+ + 1306 ADP + 1306 phosphate + 67 L-glycine + 79 L-serine + 97 L-glutamate + 33 L-glutamine + 78 L-aspartate + 78 L-alanine + 40 L-asparagine + 21 L-arginine + 56 L-threonine + 10 L-cysteine + 5 L-tryptophan + 27 L-methionine + 115 L-leucine + 63 L-valine + 54 L-isoleucine + 65 L-lysine + 36 L-proline + 24 L-histidine + 26 L-phenylalanine + 32 L-tyrosine | cytoplasm | - | - | -
KLMA_20091 folding into c | KLMA 20091 peptide → KLMA 20091 folding | cytoplasm | - | - | -
KLMA_20091 Misfolding | KLMA 20091 folding → KLMA 20091 misfolding | cytoplasm | - | - | -
KLMA_20091 Misfolding | KLMA 20091 misfolding → KLMA 20091 subunit | cytoplasm | - | - | -
r_KLMA_20091_subunit_degradation | 106 ATP + 106 H2O + KLMA 20091 subunit → 106 H+ + 106 ADP + 106 phosphate + 4 L-glycine + 8 L-serine + 3 L-glutamate + 3 L-glutamine + 2 L-aspartate + 6 L-alanine + L-asparagine + 4 L-arginine + 10 L-threonine + 5 L-cysteine + 2 L-methionine + 9 L-leucine + 7 L-valine + L-isoleucine + 7 L-lysine + 4 L-proline + 4 L-histidine + 3 L-phenylalanine | cytoplasm | - | - | -
KLMA_20112 folding into c | KLMA 20112 peptide → KLMA 20112 folding | cytoplasm | - | - | -
KLMA_20112 Misfolding | KLMA 20112 folding → KLMA 20112 misfolding | cytoplasm | - | - | -
KLMA_20112 Misfolding | KLMA 20112 misfolding → KLMA 20112 subunit | cytoplasm | - | - | -
r_KLMA_20112_subunit_degradation | 279 ATP + 279 H2O + KLMA 20112 subunit → 279 H+ + 279 ADP + 279 phosphate + 21 L-glycine + 17 L-serine + 14 L-glutamate + 6 L-glutamine + 12 L-aspartate + 16 L-alanine + 9 L-asparagine + 6 L-arginine + 16 L-threonine + 4 L-cysteine + 2 L-tryptophan + 6 L-methionine + 13 L-leucine + 16 L-valine + 17 L-isoleucine + 16 L-lysine + 3 L-proline + 4 L-histidine + 5 L-phenylalanine + 13 L-tyrosine | cytoplasm | - | - | -
KLMA_20268 folding into c | KLMA 20268 peptide → KLMA 20268 folding | cytoplasm | - | - | -
KLMA_20268 Misfolding | KLMA 20268 folding → KLMA 20268 misfolding | cytoplasm | - | - | -
KLMA_20268 Misfolding | KLMA 20268 misfolding → KLMA 20268 subunit | cytoplasm | - | - | -
r_KLMA_20268_subunit_degradation | 334 ATP + 334 H2O + KLMA 20268 subunit → 334 H+ + 334 ADP + 334 phosphate + 32 L-glycine + 18 L-serine + 10 L-glutamate + 11 L-glutamine + 7 L-aspartate + 22 L-alanine + 7 L-asparagine + 18 L-arginine + 16 L-threonine + L-cysteine + 3 L-tryptophan + 4 L-methionine + 20 L-leucine + 23 L-valine + 16 L-isoleucine + 20 L-lysine + 15 L-proline + 3 L-histidine + 7 L-phenylalanine + 5 L-tyrosine | cytoplasm | - | - | -
KLMA_20318 folding into c | KLMA 20318 peptide → KLMA 20318 folding | cytoplasm | - | - | -
KLMA_20318 Misfolding | KLMA 20318 folding → KLMA 20318 misfolding | cytoplasm | - | - | -
KLMA_20318 Misfolding | KLMA 20318 misfolding → KLMA 20318 subunit | cytoplasm | - | - | -
r_KLMA_20318_subunit_degradation | 223 ATP + 223 H2O + KLMA 20318 subunit → 223 H+ + 223 ADP + 223 phosphate + 5 L-glycine + 9 L-serine + 9 L-glutamate + 6 L-glutamine + 6 L-aspartate + 10 L-alanine + 6 L-asparagine + 17 L-arginine + 9 L-threonine + 2 L-tryptophan + 5 L-methionine + 12 L-leucine + 19 L-valine + 7 L-isoleucine + 18 L-lysine + 8 L-proline + 7 L-histidine + 8 L-phenylalanine + 10 L-tyrosine | cytoplasm | - | - | -
KLMA_20339 folding into c | KLMA 20339 peptide → KLMA 20339 folding | cytoplasm | - | - | -
KLMA_20339 Misfolding | KLMA 20339 folding → KLMA 20339 misfolding | cytoplasm | - | - | -
KLMA_20339 Misfolding | KLMA 20339 misfolding → KLMA 20339 subunit | cytoplasm | - | - | -
r_KLMA_20339_subunit_degradation | 226 ATP + 226 H2O + KLMA 20339 subunit → 226 H+ + 226 ADP + 226 phosphate + 16 L-glycine + 11 L-serine + 12 L-glutamate + 7 L-glutamine + 7 L-aspartate + 9 L-alanine + 7 L-asparagine + 17 L-arginine + 9 L-threonine + L-cysteine + L-tryptophan + 5 L-methionine + 11 L-leucine + 13 L-valine + 12 L-isoleucine + 16 L-lysine + 5 L-proline + 4 L-histidine + 6 L-phenylalanine + 6 L-tyrosine | cytoplasm | - | - | -
KLMA_20340 folding into c | KLMA 20340 peptide → KLMA 20340 folding | cytoplasm | - | - | -
KLMA_20340 Misfolding | KLMA 20340 folding → KLMA 20340 misfolding | cytoplasm | - | - | -
KLMA_20340 Misfolding | KLMA 20340 misfolding → KLMA 20340 subunit | cytoplasm | - | - | -
r_KLMA_20340_subunit_degradation | 369 ATP + 369 H2O + KLMA 20340 subunit → 369 H+ + 369 ADP + 369 phosphate + 25 L-glycine + 22 L-serine + 16 L-glutamate + 14 L-glutamine + 17 L-aspartate + 25 L-alanine + 11 L-asparagine + 9 L-arginine + 18 L-threonine + 5 L-cysteine + 6 L-tryptophan + 6 L-methionine + 24 L-leucine + 18 L-valine + 15 L-isoleucine + 16 L-lysine + 7 L-proline + 7 L-histidine + 13 L-phenylalanine + 11 L-tyrosine | cytoplasm | - | - | -
KLMA_20355 folding into c | KLMA 20355 peptide → KLMA 20355 folding | cytoplasm | - | - | -
KLMA_20355 Misfolding | KLMA 20355 folding → KLMA 20355 misfolding | cytoplasm | - | - | -
KLMA_20355 Misfolding | KLMA 20355 misfolding → KLMA 20355 subunit | cytoplasm | - | - | -
r_KLMA_20355_subunit_degradation | 139 ATP + 139 H2O + KLMA 20355 subunit → 139 H+ + 139 ADP + 139 phosphate + 9 L-glycine + 14 L-serine + 17 L-glutamate + 5 L-aspartate + 22 L-alanine + 4 L-asparagine + 2 L-threonine + 3 L-methionine + 11 L-leucine + 7 L-valine + 2 L-isoleucine + 6 L-lysine + 2 L-proline + 2 L-phenylalanine + 2 L-tyrosine | cytoplasm | - | - | -
KLMA_20356 folding into c | KLMA 20356 peptide → KLMA 20356 folding | cytoplasm | - | - | -
KLMA_20356 Misfolding | KLMA 20356 folding → KLMA 20356 misfolding | cytoplasm | - | - | -
KLMA_20356 Misfolding | KLMA 20356 misfolding → KLMA 20356 subunit | cytoplasm | - | - | -
r_KLMA_20356_subunit_degradation | 184 ATP + 184 H2O + KLMA 20356 subunit → 184 H+ + 184 ADP + 184 phosphate + 10 L-glycine + 7 L-serine + 12 L-glutamate + L-glutamine + L-aspartate + 13 L-alanine + 5 L-asparagine + 14 L-arginine + 7 L-threonine + 7 L-methionine + 11 L-leucine + 13 L-valine + 6 L-isoleucine + 12 L-lysine + 10 L-proline + 3 L-histidine + 6 L-phenylalanine + 5 L-tyrosine | cytoplasm | - | - | -
KLMA_20403 folding into c | KLMA 20403 peptide → KLMA 20403 folding | cytoplasm | - | - | -
KLMA_20403 Misfolding | KLMA 20403 folding → KLMA 20403 misfolding | cytoplasm | - | - | -
KLMA_20403 Misfolding | KLMA 20403 misfolding → KLMA 20403 subunit | cytoplasm | - | - | -
r_KLMA_20403_subunit_degradation | 193 ATP + 193 H2O + KLMA 20403 subunit → 193 H+ + 193 ADP + 193 phosphate + 18 L-glycine + 6 L-serine + 7 L-glutamate + 2 L-glutamine + 3 L-aspartate + 13 L-alanine + 2 L-asparagine + 11 L-arginine + 6 L-threonine + 2 L-tryptophan + 4 L-methionine + 12 L-leucine + 13 L-valine + 5 L-isoleucine + 19 L-lysine + 8 L-proline + 10 L-histidine + 4 L-phenylalanine + 5 L-tyrosine | cytoplasm | - | - | -
KLMA_20409 folding into c | KLMA 20409 peptide → KLMA 20409 folding | cytoplasm | - | - | -
KLMA_20409 Misfolding | KLMA 20409 folding → KLMA 20409 misfolding | cytoplasm | - | - | -
KLMA_20409 Misfolding | KLMA 20409 misfolding → KLMA 20409 subunit | cytoplasm | - | - | -
r_KLMA_20409_subunit_degradation | 843 ATP + 843 H2O + KLMA 20409 subunit → 843 H+ + 843 ADP + 843 phosphate + 38 L-glycine + 32 L-serine + 61 L-glutamate + 30 L-glutamine + 39 L-aspartate + 44 L-alanine + 38 L-asparagine + 36 L-arginine + 27 L-threonine + 5 L-cysteine + 7 L-tryptophan + 7 L-methionine + 71 L-leucine + 32 L-valine + 32 L-isoleucine + 66 L-lysine + 31 L-proline + 11 L-histidine + 24 L-phenylalanine + 19 L-tyrosine | cytoplasm | - | - | -
KLMA_20442 folding into c | KLMA 20442 peptide → KLMA 20442 folding | cytoplasm | - | - | -
KLMA_20442 Misfolding | KLMA 20442 folding → KLMA 20442 misfolding | cytoplasm | - | - | -
KLMA_20442 Misfolding | KLMA 20442 misfolding → KLMA 20442 subunit | cytoplasm | - | - | -
r_KLMA_20442_subunit_degradation | 496 ATP + 496 H2O + KLMA 20442 subunit → 496 H+ + 496 ADP + 496 phosphate + 30 L-glycine + 25 L-serine + 25 L-glutamate + 31 L-glutamine + 30 L-aspartate + 5 L-alanine + 10 L-asparagine + 20 L-arginine + 35 L-threonine + 6 L-methionine + 46 L-leucine + 20 L-valine + 35 L-isoleucine + 35 L-lysine + 10 L-proline + 5 L-histidine + 10 L-phenylalanine + 5 L-tyrosine | cytoplasm | - | - | -
KLMA_20482 folding into c | KLMA 20482 peptide → KLMA 20482 folding | cytoplasm | - | - | -
KLMA_20482 Misfolding | KLMA 20482 folding → KLMA 20482 misfolding | cytoplasm | - | - | -
KLMA_20482 Misfolding | KLMA 20482 misfolding → KLMA 20482 subunit | cytoplasm | - | - | -
r_KLMA_20482_subunit_degradation | 417 ATP + 417 H2O + KLMA 20482 subunit → 417 H+ + 417 ADP + 417 phosphate + 10 L-glycine + 22 L-serine + 30 L-glutamate + 11 L-glutamine + 19 L-aspartate + 18 L-alanine + 16 L-asparagine + 28 L-arginine + 16 L-threonine + 2 L-cysteine + L-tryptophan + 4 L-methionine + 33 L-leucine + 19 L-valine + 30 L-isoleucine + 34 L-lysine + 14 L-proline + 2 L-histidine + 10 L-phenylalanine + 3 L-tyrosine | cytoplasm | - | - | -
KLMA_20492 folding into c | KLMA 20492 peptide → KLMA 20492 folding | cytoplasm | - | - | -
KLMA_20492 Misfolding | KLMA 20492 folding → KLMA 20492 misfolding | cytoplasm | - | - | -
KLMA_20492 Misfolding | KLMA 20492 misfolding → KLMA 20492 subunit | cytoplasm | - | - | -
r_KLMA_20492_subunit_degradation | 154 ATP + 154 H2O + KLMA 20492 subunit → 154 H+ + 154 ADP + 154 phosphate + 3 L-glycine + 8 L-serine + 3 L-glutamate + 5 L-aspartate + 17 L-alanine + 8 L-asparagine + 19 L-arginine + 2 L-threonine + 4 L-cysteine + 3 L-methionine + 4 L-leucine + 10 L-valine + 6 L-isoleucine + 12 L-lysine + 8 L-proline + 3 L-histidine + L-phenylalanine + 4 L-tyrosine | cytoplasm | - | - | -
KLMA_20495 folding into c | KLMA 20495 peptide → KLMA 20495 folding | cytoplasm | - | - | -
KLMA_20495 Misfolding | KLMA 20495 folding → KLMA 20495 misfolding | cytoplasm | - | - | -
KLMA_20495 Misfolding | KLMA 20495 misfolding → KLMA 20495 subunit | cytoplasm | - | - | -
r_KLMA_20495_subunit_degradation | 156 ATP + 156 H2O + KLMA 20495 subunit → 156 H+ + 156 ADP + 156 phosphate + 6 L-glycine + 7 L-serine + 11 L-glutamate + 4 L-glutamine + 7 L-aspartate + 6 L-alanine + 5 L-asparagine + 3 L-arginine + 13 L-threonine + L-tryptophan + 2 L-methionine + 7 L-leucine + 11 L-valine + 6 L-isoleucine + 14 L-lysine + 4 L-proline + 2 L-histidine + 6 L-phenylalanine + 6 L-tyrosine | cytoplasm | - | - | -
KLMA_20525 folding into c | KLMA 20525 peptide → KLMA 20525 folding | cytoplasm | - | - | -
KLMA_20525 Misfolding | KLMA 20525 folding → KLMA 20525 misfolding | cytoplasm | - | - | -
KLMA_20525 Misfolding | KLMA 20525 misfolding → KLMA 20525 subunit | cytoplasm | - | - | -
r_KLMA_20525_subunit_degradation | 484 ATP + 484 H2O + KLMA 20525 subunit → 484 H+ + 484 ADP + 484 phosphate + 13 L-glycine + 18 L-serine + 25 L-glutamate + 14 L-glutamine + 28 L-aspartate + 18 L-alanine + 21 L-asparagine + 26 L-arginine + 14 L-threonine + 4 L-cysteine + 7 L-tryptophan + 13 L-methionine + 32 L-leucine + 27 L-valine + 19 L-isoleucine + 27 L-lysine + 15 L-proline + 10 L-histidine + 17 L-phenylalanine + 26 L-tyrosine | cytoplasm | - | - | -
KLMA_20540 folding into c | KLMA 20540 peptide → KLMA 20540 folding | cytoplasm | - | - | -
KLMA_20540 Misfolding | KLMA 20540 folding → KLMA 20540 misfolding | cytoplasm | - | - | -
KLMA_20540 Misfolding | KLMA 20540 misfolding → KLMA 20540 subunit | cytoplasm | - | - | -
r_KLMA_20540_subunit_degradation | 326 ATP + 326 H2O + KLMA 20540 subunit → 326 H+ + 326 ADP + 326 phosphate + 17 L-glycine + 18 L-serine + 23 L-glutamate + 11 L-glutamine + 13 L-aspartate + 23 L-alanine + 9 L-asparagine + 12 L-arginine + 22 L-threonine + L-tryptophan + 5 L-methionine + 25 L-leucine + 12 L-valine + 17 L-isoleucine + 17 L-lysine + 5 L-proline + 2 L-histidine + 4 L-phenylalanine + 16 L-tyrosine | cytoplasm | - | - | -
KLMA_20558 folding into c | KLMA 20558 peptide → KLMA 20558 folding | cytoplasm | - | - | -
KLMA_20558 Misfolding | KLMA 20558 folding → KLMA 20558 misfolding | cytoplasm | - | - | -
KLMA_20558 Misfolding | KLMA 20558 misfolding → KLMA 20558 subunit | cytoplasm | - | - | -
r_KLMA_20558_subunit_degradation | 176 ATP + 176 H2O + KLMA 20558 subunit → 176 H+ + 176 ADP + 176 phosphate + 8 L-glycine + 4 L-serine + 10 L-glutamate + 4 L-glutamine + 2 L-aspartate + 12 L-alanine + 4 L-asparagine + 8 L-arginine + 8 L-threonine + L-tryptophan + 2 L-methionine + 7 L-leucine + 15 L-valine + 6 L-isoleucine + 22 L-lysine + 6 L-proline + 5 L-histidine + 9 L-phenylalanine + 4 L-tyrosine | cytoplasm | - | - | -
KLMA_20590 folding into c | KLMA 20590 peptide → KLMA 20590 folding | cytoplasm | - | - | -
KLMA_20590 Misfolding | KLMA 20590 folding → KLMA 20590 misfolding | cytoplasm | - | - | -
KLMA_20590 Misfolding | KLMA 20590 misfolding → KLMA 20590 subunit | cytoplasm | - | - | -
r_KLMA_20590_subunit_degradation | 141 ATP + 141 H2O + KLMA 20590 subunit → 141 H+ + 141 ADP + 141 phosphate + 11 L-glycine + 8 L-serine + 17 L-glutamate + 2 L-glutamine + 6 L-aspartate + 27 L-alanine + L-asparagine + 2 L-threonine + 3 L-methionine + 9 L-leucine + 4 L-valine + 6 L-isoleucine + 7 L-lysine + 2 L-proline + 3 L-phenylalanine + 2 L-tyrosine | cytoplasm | - | - | -
KLMA_20656 folding into c | KLMA 20656 peptide → KLMA 20656 folding | cytoplasm | - | - | -
KLMA_20656 Misfolding | KLMA 20656 folding → KLMA 20656 misfolding | cytoplasm | - | - | -
KLMA_20656 Misfolding | KLMA 20656 misfolding → KLMA 20656 subunit | cytoplasm | - | - | -
r_KLMA_20656_subunit_degradation | 551 ATP + 551 H2O + KLMA 20656 subunit → 551 H+ + 551 ADP + 551 phosphate + 15 L-glycine + 30 L-serine + 31 L-glutamate + 21 L-glutamine + 29 L-aspartate + 34 L-alanine + 16 L-asparagine + 12 L-arginine + 26 L-threonine + 7 L-cysteine + L-tryptophan + 15 L-methionine + 57 L-leucine + 16 L-valine + 25 L-isoleucine + 38 L-lysine + 7 L-proline + 8 L-histidine + 15 L-phenylalanine + 22 L-tyrosine | cytoplasm | - | - | -
KLMA_20661 folding into c | KLMA 20661 peptide → KLMA 20661 folding | cytoplasm | - | - | -
KLMA_20661 Misfolding | KLMA 20661 folding → KLMA 20661 misfolding | cytoplasm | - | - | -
KLMA_20661 Misfolding | KLMA 20661 misfolding → KLMA 20661 subunit | cytoplasm | - | - | -
r_KLMA_20661_subunit_degradation | 325 ATP + 325 H2O + KLMA 20661 subunit → 325 H+ + 325 ADP + 325 phosphate + 23 L-glycine + 19 L-serine + 16 L-glutamate + 9 L-glutamine + 14 L-aspartate + 22 L-alanine + 7 L-asparagine + 10 L-arginine + 16 L-threonine + 2 L-tryptophan + 5 L-methionine + 23 L-leucine + 18 L-valine + 15 L-isoleucine + 18 L-lysine + 12 L-proline + 4 L-histidine + 9 L-phenylalanine + 9 L-tyrosine | cytoplasm | - | - | -
KLMA_20742 folding into c | KLMA 20742 peptide → KLMA 20742 folding | cytoplasm | - | - | -
KLMA_20742 Misfolding | KLMA 20742 folding → KLMA 20742 misfolding | cytoplasm | - | - | -
KLMA_20742 Misfolding | KLMA 20742 misfolding → KLMA 20742 subunit | cytoplasm | - | - | -
r_KLMA_20742_subunit_degradation | 308 ATP + 308 H2O + KLMA 20742 subunit → 308 H+ + 308 ADP + 308 phosphate + 17 L-glycine + 11 L-serine + 23 L-glutamate + 5 L-glutamine + 8 L-aspartate + 26 L-alanine + 6 L-asparagine + 19 L-arginine + 11 L-threonine + L-cysteine + 7 L-methionine + 17 L-leucine + 24 L-valine + 16 L-isoleucine + 20 L-lysine + 9 L-proline + 3 L-histidine + 8 L-phenylalanine + 7 L-tyrosine | cytoplasm | - | - | -